P2_D5 (Mvgnu/glyclact): Transport, Inner Membrane (part 3 of 3)
Organism: an organism or community that the file does not name
375 reactions and 303 genes.
The model file names no subsystems; reactions are grouped by the subsystem or pathway that their identifiers have in BiGG, VMH, KEGG or MetaCyc, so a group may be only a fragment of its pathway.

246. Phosphatidylglycerol transport via ABC system (n-C18:1, periplasm)
   ATP [cytosol] + H2O [cytosol] + Phosphatidylglycerol (dioctadec-11-enoyl, n-C18:1) [cytosol] => ADP [cytosol] + H+ [cytosol] + Phosphatidylglycerol (dioctadec-11-enoyl, n-C18:1) [periplasm] + Phosphate [cytosol]
   Genes: NAIGPMMC_02535 or NAIGPMMC_03058

247. Phosphatidylglycerophosphate transport via ABC system (n-C12:0, periplasm)
   ATP [cytosol] + H2O [cytosol] + Phosphatidylglycerophosphate (didodecanoyl, n-C12:0) [cytosol] => ADP [cytosol] + H+ [cytosol] + Phosphatidylglycerophosphate (didodecanoyl, n-C12:0) [periplasm] + Phosphate [cytosol]
   Genes: NAIGPMMC_02535 or NAIGPMMC_03058

248. Phosphatidylglycerophosphate transport via ABC system (n-C14:0, periplasm)
   ATP [cytosol] + H2O [cytosol] + Phosphatidylglycerophosphate (ditetradecanoyl, n-C14:0) [cytosol] => ADP [cytosol] + H+ [cytosol] + Phosphatidylglycerophosphate (ditetradecanoyl, n-C14:0) [periplasm] + Phosphate [cytosol]
   Genes: NAIGPMMC_02535 or NAIGPMMC_03058

249. Phosphatidylglycerophosphate transport via ABC system (n-C14:1, periplasm)
   ATP [cytosol] + H2O [cytosol] + Phosphatidylglycerophosphate (ditetradec-7-enoyl, n-C14:1) [cytosol] => ADP [cytosol] + H+ [cytosol] + Phosphatidylglycerophosphate (ditetradec-7-enoyl, n-C14:1) [periplasm] + Phosphate [cytosol]
   Genes: NAIGPMMC_02535 or NAIGPMMC_03058

250. Phosphatidylglycerophosphate transport via ABC system (n-C16:0, periplasm)
   ATP [cytosol] + H2O [cytosol] + Phosphatidylglycerophosphate (dihexadecanoyl, n-C16:0) [cytosol] => ADP [cytosol] + H+ [cytosol] + Phosphatidylglycerophosphate (dihexadecanoyl, n-C16:0) [periplasm] + Phosphate [cytosol]
   Genes: NAIGPMMC_02535 or NAIGPMMC_03058

251. Phosphatidylglycerophosphate transport via ABC system (n-C16:1, periplasm)
   ATP [cytosol] + H2O [cytosol] + Phosphatidylglycerophosphate (dihexadec-9-enoyl, n-C16:1) [cytosol] => ADP [cytosol] + H+ [cytosol] + Phosphatidylglycerophosphate (dihexadec-9-enoyl, n-C16:1) [periplasm] + Phosphate [cytosol]
   Genes: NAIGPMMC_02535 or NAIGPMMC_03058

252. Phosphatidylglycerophosphate transport via ABC system (n-C18:0, periplasm)
   ATP [cytosol] + H2O [cytosol] + Phosphatidylglycerophosphate (dioctadecanoyl, n-C18:0) [cytosol] => ADP [cytosol] + H+ [cytosol] + Phosphatidylglycerophosphate (dioctadecanoyl, n-C18:0) [periplasm] + Phosphate [cytosol]
   Genes: NAIGPMMC_02535 or NAIGPMMC_03058

253. Phosphatidylglycerophosphate transport via ABC system (n-C18:1, periplasm)
   ATP [cytosol] + H2O [cytosol] + Phosphatidylglycerophosphate (dioctadec-11-enoyl, n-C18:1) [cytosol] => ADP [cytosol] + H+ [cytosol] + Phosphatidylglycerophosphate (dioctadec-11-enoyl, n-C18:1) [periplasm] + Phosphate [cytosol]
   Genes: NAIGPMMC_02535 or NAIGPMMC_03058

254. Pantothenate sodium symporter (periplasm)
   Sodium [periplasm] + (R)-Pantothenate [periplasm] => Sodium [cytosol] + (R)-Pantothenate [cytosol]
   Genes: NAIGPMMC_02869 or NAIGPMMC_04459

255. Propanal transport via channel (periplasm)
   Propanal [cytosol] <=> Propanal [periplasm]

256. Na+/Propionate symporter (periplasm)
   Sodium [periplasm] + Propionate (n-C3:0) [periplasm] => Sodium [cytosol] + Propionate (n-C3:0) [cytosol]
   Genes: NAIGPMMC_00739

257. 3-phenylpropionate transport via proton symport, reversible (periplasm)
   H+ [periplasm] + Phenylpropanoate [periplasm] => H+ [cytosol] + Phenylpropanoate [cytosol]
   Genes: NAIGPMMC_04056

258. Pyrrolo quinoline quinone transport inner membrane
   Reduced pyrroloquinoline-quinone [cytosol] <=> Reduced pyrroloquinoline-quinone [periplasm]

259. Pyrrolo quinoline quinone transport inner membrane
   Pyrroloquinoline-quinone [cytosol] <=> Pyrroloquinoline-quinone [periplasm]

260. L-Prolinylglycine (Pro-Gly) transport via ABC system (periplasm)
   ATP [cytosol] + H2O [cytosol] + L-Prolinylglycine [periplasm] => ADP [cytosol] + H+ [cytosol] + Phosphate [cytosol] + L-Prolinylglycine [cytosol]
   Genes: (NAIGPMMC_01191 and NAIGPMMC_01192 and NAIGPMMC_01439 and NAIGPMMC_04001) or (NAIGPMMC_02701 and NAIGPMMC_02702 and NAIGPMMC_02703 and NAIGPMMC_02704 and NAIGPMMC_02705)

261. L-proline transport via ABC system (periplasm)
   ATP [cytosol] + H2O [cytosol] + L-Proline [periplasm] => ADP [cytosol] + H+ [cytosol] + Phosphate [cytosol] + L-Proline [cytosol]
   Genes: (NAIGPMMC_01260 and NAIGPMMC_01261 and NAIGPMMC_01263) or (NAIGPMMC_01261 and NAIGPMMC_01262 and NAIGPMMC_01263) or (NAIGPMMC_03985 and NAIGPMMC_03986 and NAIGPMMC_03987) or (NAIGPMMC_04452 and NAIGPMMC_04453 and NAIGPMMC_04454 and NAIGPMMC_04455)

262. L-proline reversible transport via proton symport (periplasm)
   H+ [periplasm] + L-Proline [periplasm] => H+ [cytosol] + L-Proline [cytosol]
   Genes: NAIGPMMC_01931 or NAIGPMMC_02957 or NAIGPMMC_03010

263. Na+/Proline-L symporter (periplasm)
   Sodium [periplasm] + L-Proline [periplasm] => Sodium [cytosol] + L-Proline [cytosol]
   Genes: NAIGPMMC_00739

264. Pseudouridine transport via permease
   Pseudouridine [periplasm] => Pseudouridine [cytosol]

265. Putrescine transport via ABC system (periplasm), EC 3.6.3.31
   ATP [cytosol] + H2O [cytosol] + Putrescine [periplasm] => ADP [cytosol] + H+ [cytosol] + Phosphate [cytosol] + Putrescine [cytosol]
   Genes: NAIGPMMC_01238 or NAIGPMMC_02204 or NAIGPMMC_04128 or (NAIGPMMC_01238 and NAIGPMMC_04127) or (NAIGPMMC_02493 and NAIGPMMC_02494 and NAIGPMMC_02495 and NAIGPMMC_02496)

266. Putrescine/ornithine antiporter (periplasm)
   Ornithine [cytosol] + Putrescine [periplasm] <=> Ornithine [periplasm] + Putrescine [cytosol]

267. Arginine/ornithine antiporter (periplasm)
   L-Arginine [periplasm] + Ornithine [cytosol] <=> L-Arginine [cytosol] + Ornithine [periplasm]
   Genes: NAIGPMMC_01305

268. L-arginine transport out via proton antiport (cytoplasm to periplasm)
   L-Arginine [cytosol] + H+ [periplasm] => L-Arginine [periplasm] + H+ [cytosol]
   Genes: NAIGPMMC_02284

269. L-arginine transport via ABC system (periplasm), EC 3.6.3.21
   L-Arginine [periplasm] + ATP [cytosol] + H2O [cytosol] => ADP [cytosol] + L-Arginine [cytosol] + H+ [cytosol] + Phosphate [cytosol]
   Genes: (NAIGPMMC_03178 and NAIGPMMC_03179) or (NAIGPMMC_03481 and NAIGPMMC_03482) or (NAIGPMMC_00002 and NAIGPMMC_00003 and NAIGPMMC_00264 and NAIGPMMC_02453) or (NAIGPMMC_02500 and NAIGPMMC_02501 and NAIGPMMC_02502 and NAIGPMMC_02503) or (NAIGPMMC_03479 and NAIGPMMC_03480 and NAIGPMMC_03481 and NAIGPMMC_03482) or (NAIGPMMC_04452 and NAIGPMMC_04453 and NAIGPMMC_04454 and NAIGPMMC_04455) or (NAIGPMMC_02499 and NAIGPMMC_02500 and NAIGPMMC_02501 and NAIGPMMC_02502 and NAIGPMMC_02503)

270. Ornithine transport via ABC system (periplasm), EC 3.6.3.21
   ATP [cytosol] + H2O [cytosol] + Ornithine [periplasm] => ADP [cytosol] + H+ [cytosol] + Ornithine [cytosol] + Phosphate [cytosol]
   Genes: (NAIGPMMC_03481 and NAIGPMMC_03482) or (NAIGPMMC_02451 and NAIGPMMC_02452 and NAIGPMMC_02453) or (NAIGPMMC_00002 and NAIGPMMC_00003 and NAIGPMMC_00264 and NAIGPMMC_02453) or (NAIGPMMC_03479 and NAIGPMMC_03480 and NAIGPMMC_03481 and NAIGPMMC_03482)

271. Putrescine transport in via proton symport
   H+ [periplasm] + Putrescine [periplasm] => H+ [cytosol] + Putrescine [cytosol]
   Genes: NAIGPMMC_00920

272. Pyridoxamine import
   Pyridoxamine [periplasm] => Pyridoxamine [cytosol]

273. Pyridoxine import
   Pyridoxine [periplasm] => Pyridoxine [cytosol]

274. Pyridoxal import
   Pyridoxal [periplasm] => Pyridoxal [cytosol]

275. Pyruvate transport via sodium symport
   Sodium [periplasm] + Pyruvate [periplasm] => Sodium [cytosol] + Pyruvate [cytosol]

276. P methyltoluene passive diffusion
   P-methyltoluene [periplasm] => P-methyltoluene [cytosol]

277. Quinate transport (periplasm)
   Quinate [periplasm] <=> Quinate [cytosol]

278. D-ribose transport via ABC system (periplasm), EC 3.6.3.17
   ATP [cytosol] + H2O [cytosol] + D-Ribose [periplasm] => ADP [cytosol] + H+ [cytosol] + Phosphate [cytosol] + D-Ribose [cytosol]
   Genes: NAIGPMMC_00127 or NAIGPMMC_00468 or NAIGPMMC_01210 or (NAIGPMMC_01103 and NAIGPMMC_01104) or (NAIGPMMC_01209 and NAIGPMMC_01766) or (NAIGPMMC_01102 and NAIGPMMC_01104 and NAIGPMMC_01105) or (NAIGPMMC_00823 and NAIGPMMC_01211 and NAIGPMMC_02592 and NAIGPMMC_03230) or (NAIGPMMC_01102 and NAIGPMMC_01103 and NAIGPMMC_01104 and NAIGPMMC_01105) or (NAIGPMMC_02589 and NAIGPMMC_02590 and NAIGPMMC_02591 and NAIGPMMC_02592)

279. L-rhamnose transport via proton symport (periplasm)
   H+ [periplasm] + L-Rhamnose [periplasm] => H+ [cytosol] + L-Rhamnose [cytosol]
   Genes: NAIGPMMC_01281

280. Salmochelin S4 transport via ABC system periplasm
   ATP [cytosol] + H2O [cytosol] + Salmochelin-S4 [cytosol] => ADP [cytosol] + H+ [cytosol] + Phosphate [cytosol] + Salmochelin-S4 [periplasm]
   Genes: NAIGPMMC_03525

281. Salmochelin SX facilitated transport periplasm
   Salmochelin-SX [periplasm] <=> Salmochelin-SX [cytosol]

282. Shikimate transport in via proton symport (periplasm)
   H+ [periplasm] + Shikimate [periplasm] => H+ [cytosol] + Shikimate [cytosol]
   Genes: NAIGPMMC_01831

283. Sulfite transport via ABC system (periplasm)
   ATP [cytosol] + H2O [cytosol] + Sulfite [periplasm] => ADP [cytosol] + H+ [cytosol] + Phosphate [cytosol] + Sulfite [cytosol]
   Genes: NAIGPMMC_04128 or (NAIGPMMC_01238 and NAIGPMMC_01530)

284. Sulfoacetate transport via ABC system (periplasm)
   ATP [cytosol] + H2O [cytosol] + Sulfoacetate [periplasm] => ADP [cytosol] + H+ [cytosol] + Phosphate [cytosol] + Sulfoacetate [cytosol]
   Genes: NAIGPMMC_00255 or NAIGPMMC_00256 or NAIGPMMC_02557 or (NAIGPMMC_02554 and NAIGPMMC_02555) or (NAIGPMMC_02554 and NAIGPMMC_02557) or (NAIGPMMC_02555 and NAIGPMMC_02557) or (NAIGPMMC_02554 and NAIGPMMC_02555 and NAIGPMMC_02557)

285. Taurine transport via ABC system (periplasm), EC 3.6.3.36
   ATP [cytosol] + H2O [cytosol] + Taurine [periplasm] => ADP [cytosol] + H+ [cytosol] + Phosphate [cytosol] + Taurine [cytosol]
   Genes: NAIGPMMC_00255 or NAIGPMMC_00256 or (NAIGPMMC_02554 and NAIGPMMC_02555) or (NAIGPMMC_02051 and NAIGPMMC_02052 and NAIGPMMC_02053)

286. Thiocyanate transport via diffusion  periplasm to periplasm
   Thiocyanate [periplasm] <=> Thiocyanate [cytosol]
   Genes: none (spontaneous)

287. Thymidine transport in via proton symport (periplasm)
   H+ [periplasm] + Thymidine [periplasm] => H+ [cytosol] + Thymidine [cytosol]
   Genes: NAIGPMMC_00293 or NAIGPMMC_03403

288. Thiamine transport via ABC system (periplasm)
   ATP [cytosol] + H2O [cytosol] + Thiamin [periplasm] => ADP [cytosol] + H+ [cytosol] + Phosphate [cytosol] + Thiamin [cytosol]
   Genes: NAIGPMMC_02924 and NAIGPMMC_02925 and NAIGPMMC_02926

289. Thymine transport out via proton antiport (periplasm)
   H+ [periplasm] + Thymine [cytosol] => H+ [cytosol] + Thymine [periplasm]

290. Trinitrotoluene transport via diffusion  periplasm to cytosol  irreversible
   2 4 6 Trinitrotoluene [periplasm] => 2 4 6 Trinitrotoluene [cytosol]

291. Toluene transport via diffusion
   Toluene [periplasm] => Toluene [cytosol]

292. Tetracycline transport
   H+ [periplasm] + Tetracycline [periplasm] => H+ [cytosol] + Tetracycline [cytosol]

293. Uric acid transporter
   H+ [periplasm] + Urate [periplasm] => H+ [cytosol] + Urate [cytosol]

294. Urea transport via facilitate diffusion (periplasm)
   Urea [periplasm] <=> Urea [cytosol]
   Genes: NAIGPMMC_03873

295. Uridine transport in via proton symport (periplasm)
   H+ [periplasm] + Uridine [periplasm] => H+ [cytosol] + Uridine [cytosol]
   Genes: NAIGPMMC_00293 or NAIGPMMC_03403

296. Vanillateproton symport transport
   H+ [periplasm] + Vanillate [periplasm] => H+ [cytosol] + Vanillate [cytosol]
   Genes: NAIGPMMC_01591

297. Vanillinproton symport transport
   H+ [periplasm] + Vanillin [periplasm] => H+ [cytosol] + Vanillin [cytosol]
   Genes: NAIGPMMC_01591

298. Xanthine transport in via proton symport (periplasm)
   H+ [periplasm] + Xanthine [periplasm] => H+ [cytosol] + Xanthine [cytosol]
   Genes: NAIGPMMC_03954

299. Xanthine reversible transport (periplasm)
   Xanthine [periplasm] <=> Xanthine [cytosol]

300. Xanthosine transport via proton symport (periplasm)
   H+ [periplasm] + Xanthosine [periplasm] => H+ [cytosol] + Xanthosine [cytosol]
   Genes: NAIGPMMC_00293

301. L-xylulose transport in via proton symport (periplasm)
   H+ [periplasm] + L-Xylulose [periplasm] => H+ [cytosol] + L-Xylulose [cytosol]

302. D-xylose transport via ABC system (periplasm)
   ATP [cytosol] + H2O [cytosol] + D-Xylose [periplasm] => ADP [cytosol] + H+ [cytosol] + Phosphate [cytosol] + D-Xylose [cytosol]
   Genes: NAIGPMMC_02624 and NAIGPMMC_02625 and NAIGPMMC_02626

303. D-xylose transport in via proton symport (periplasm)
   H+ [periplasm] + D-Xylose [periplasm] => H+ [cytosol] + D-Xylose [cytosol]
   Genes: NAIGPMMC_00156

304. Zinc transport out via antiport (periplasm)
   H+ [periplasm] + Potassium [periplasm] + Zinc [cytosol] => H+ [cytosol] + Potassium [cytosol] + Zinc [periplasm]
   Genes: NAIGPMMC_00369

305. 4-hydroxybenzoate transport out via antiporter
   4-Hydroxybenzoate [cytosol] + H+ [periplasm] => 4-Hydroxybenzoate [periplasm] + H+ [cytosol]
   Genes: NAIGPMMC_04476 and NAIGPMMC_04477

306. UHBZ1t LPAREN pp RPAREN
   4-Hydroxybenzoate [periplasm] + H+ [periplasm] => 4-Hydroxybenzoate [cytosol] + H+ [cytosol]
   Genes: NAIGPMMC_01297

307. L-alanine transport via ABC system (periplasm)
   L-Alanine [periplasm] + ATP [cytosol] + H2O [cytosol] => ADP [cytosol] + L-Alanine [cytosol] + H+ [cytosol] + Phosphate [cytosol]
   Genes: (NAIGPMMC_01959 and NAIGPMMC_01961 and NAIGPMMC_01962 and NAIGPMMC_01963) or (NAIGPMMC_01959 and NAIGPMMC_01960 and NAIGPMMC_01961 and NAIGPMMC_01962 and NAIGPMMC_01963)

308. L-alanine export via facilited diffusion
   L-Alanine [cytosol] => L-Alanine [periplasm]

309. L-alanine transport in via proton symport (periplasm)
   L-Alanine [periplasm] + H+ [periplasm] => L-Alanine [cytosol] + H+ [cytosol]
   Genes: NAIGPMMC_03573

310. L-arabinose transport via ABC system (periplasm), EC 3.6.3.17
   L-Arabinose [periplasm] + ATP [cytosol] + H2O [cytosol] => ADP [cytosol] + L-Arabinose [cytosol] + H+ [cytosol] + Phosphate [cytosol]
   Genes: NAIGPMMC_01109 and NAIGPMMC_01110 and NAIGPMMC_01111

311. L-arabinose transport via proton antiport (periplasm)
   L-Arabinose [cytosol] + H+ [periplasm] => L-Arabinose [periplasm] + H+ [cytosol]
   Genes: NAIGPMMC_00452 or NAIGPMMC_01271 or NAIGPMMC_02323

312. Lysine/Cadaverine antiporter (periplasm)
   1,5-Diaminopentane [cytosol] + H+ [periplasm] + L-Lysine [periplasm] => 1,5-Diaminopentane [periplasm] + H+ [cytosol] + L-Lysine [cytosol]

313. L-lysine transport out via proton antiport (cytoplasm to periplasm)
   H+ [periplasm] + L-Lysine [cytosol] => H+ [cytosol] + L-Lysine [periplasm]
   Genes: NAIGPMMC_00697 or NAIGPMMC_02284 or NAIGPMMC_02509

314. L-lysine transport via ABC system (periplasm), EC 3.6.3.21
   ATP [cytosol] + H2O [cytosol] + L-Lysine [periplasm] => ADP [cytosol] + H+ [cytosol] + L-Lysine [cytosol] + Phosphate [cytosol]
   Genes: (NAIGPMMC_00003 and NAIGPMMC_00224) or (NAIGPMMC_03178 and NAIGPMMC_03179) or (NAIGPMMC_03481 and NAIGPMMC_03482) or (NAIGPMMC_02451 and NAIGPMMC_02452 and NAIGPMMC_02453) or (NAIGPMMC_00002 and NAIGPMMC_00003 and NAIGPMMC_00264 and NAIGPMMC_02453) or (NAIGPMMC_03479 and NAIGPMMC_03480 and NAIGPMMC_03481 and NAIGPMMC_03482)

315. L-lysine transport in via proton symport (periplasm)
   H+ [periplasm] + L-Lysine [periplasm] => H+ [cytosol] + L-Lysine [cytosol]
   Genes: NAIGPMMC_01018

316. Choline transport via ABC system (periplasm)
   ATP [cytosol] + Choline [periplasm] + H2O [cytosol] => ADP [cytosol] + Choline [cytosol] + H+ [cytosol] + Phosphate [cytosol]
   Genes: (NAIGPMMC_01260 and NAIGPMMC_01261 and NAIGPMMC_01263) or (NAIGPMMC_01261 and NAIGPMMC_01262 and NAIGPMMC_01263) or (NAIGPMMC_02433 and NAIGPMMC_02434 and NAIGPMMC_02435) or (NAIGPMMC_02432 and NAIGPMMC_02433 and NAIGPMMC_02434 and NAIGPMMC_02435)

317. Choline transport via proton antiport (periplasm)
   Choline [cytosol] + H+ [periplasm] => Choline [periplasm] + H+ [cytosol]

318. Choline transport via proton symport (periplasm)
   Choline [periplasm] + H+ [periplasm] => Choline [cytosol] + H+ [cytosol]
   Genes: NAIGPMMC_00581

319. Choline  sodium cotransport
   Choline [periplasm] + Sodium [periplasm] => Choline [cytosol] + Sodium [cytosol]
   Genes: NAIGPMMC_00849

320. Citrate transport out via proton antiport (periplasm)
   Citrate [cytosol] + H+ [periplasm] => Citrate [periplasm] + H+ [cytosol]

321. Citrate proton symport periplasm
   Citrate [periplasm] + H+ [periplasm] => Citrate [cytosol] + H+ [cytosol]
   Genes: NAIGPMMC_01181 or NAIGPMMC_01286 or NAIGPMMC_03836

322. Citrate transport periplasm
   Citrate [periplasm] => Citrate [cytosol]
   Genes: NAIGPMMC_03462 and NAIGPMMC_03463 and NAIGPMMC_03464

323. D-carnitine transport via ABC system (periplasm)
   ATP [cytosol] + D-Carnitine [periplasm] + H2O [cytosol] => ADP [cytosol] + D-Carnitine [cytosol] + H+ [cytosol] + Phosphate [cytosol]
   Genes: NAIGPMMC_03985 and NAIGPMMC_03986 and NAIGPMMC_03987

324. L-carnitine/D-carnitine antiporter (periplasm)
   D-Carnitine [cytosol] + L-Carnitine [periplasm] => D-Carnitine [periplasm] + L-Carnitine [cytosol]

325. D-carnitine outward transport (H+ antiport)
   D-Carnitine [periplasm] + H+ [periplasm] => D-Carnitine [cytosol] + H+ [cytosol]
   Genes: NAIGPMMC_01931 or NAIGPMMC_02957

326. L-cysteine export via ABC system (cytoplasm to periplasm), EC 3.6.3.21
   ATP [cytosol] + L-Cysteine [cytosol] + H2O [cytosol] => ADP [cytosol] + L-Cysteine [periplasm] + H+ [cytosol] + Phosphate [cytosol]
   Genes: NAIGPMMC_02516 and NAIGPMMC_02517

327. L-cysteine uptake via ABC system (periplasm), EC 3.6.3.21
   ATP [cytosol] + L-Cysteine [periplasm] + H2O [cytosol] => ADP [cytosol] + L-Cysteine [cytosol] + H+ [cytosol] + Phosphate [cytosol]
   Genes: (NAIGPMMC_00004 and NAIGPMMC_03178 and NAIGPMMC_03179) or (NAIGPMMC_00745 and NAIGPMMC_00746 and NAIGPMMC_00747)

328. L-cysteine export via facilitated transport
   L-Cysteine [cytosol] => L-Cysteine [periplasm]
   Genes: NAIGPMMC_02049 or NAIGPMMC_02648 or NAIGPMMC_03424

329. D-arabinose transport via ABC system (periplasm)
   D Arabinose [periplasm] + ATP [cytosol] + H2O [cytosol] => ADP [cytosol] + D Arabinose [cytosol] + H+ [cytosol] + Phosphate [cytosol]
   Genes: NAIGPMMC_01109 and NAIGPMMC_01110 and NAIGPMMC_01111

330. D-arabinose transport via proton antiport (periplasm)
   D Arabinose [cytosol] + H+ [periplasm] => D Arabinose [periplasm] + H+ [cytosol]
   Genes: NAIGPMMC_00452 or NAIGPMMC_01271

331. Iron (II) transport via ABC system (GTP) (periplasm)
   Fe2+ [periplasm] + GTP [cytosol] + H2O [cytosol] => Fe2+ [cytosol] + GDP [cytosol] + H+ [cytosol] + Phosphate [cytosol]
   Genes: NAIGPMMC_03297 or NAIGPMMC_04078

332. Iron(II) transport out via antiport (periplasm)
   Fe2+ [cytosol] + H+ [periplasm] + Potassium [periplasm] => Fe2+ [periplasm] + H+ [cytosol] + Potassium [cytosol]
   Genes: NAIGPMMC_00369

333. Formate transport via proton symport (uptake only, periplasm)
   Formate [periplasm] + H+ [periplasm] => Formate [cytosol] + H+ [cytosol]
   Genes: NAIGPMMC_02527

334. Formate transport via diffusion (cytoplasm to periplasm)
   Formate [cytosol] => Formate [periplasm]
   Genes: NAIGPMMC_02527

335. Oxalate:Formate antiporter (periplasm)
   Formate [cytosol] + Oxalate [periplasm] <=> Formate [periplasm] + Oxalate [cytosol]
   Genes: NAIGPMMC_03422

336. Glycine betaine transport via ABC system (periplasm)
   ATP [cytosol] + Glycine betaine [periplasm] + H2O [cytosol] => ADP [cytosol] + Glycine betaine [cytosol] + H+ [cytosol] + Phosphate [cytosol]
   Genes: NAIGPMMC_02434 or (NAIGPMMC_01260 and NAIGPMMC_01261 and NAIGPMMC_01263) or (NAIGPMMC_01261 and NAIGPMMC_01262 and NAIGPMMC_01263) or (NAIGPMMC_02433 and NAIGPMMC_02434 and NAIGPMMC_02435) or (NAIGPMMC_03985 and NAIGPMMC_03986 and NAIGPMMC_03987) or (NAIGPMMC_02432 and NAIGPMMC_02433 and NAIGPMMC_02434 and NAIGPMMC_02435)

337. Glycine betaine transport via proton antiport (periplasm)
   Glycine betaine [cytosol] + H+ [periplasm] => Glycine betaine [periplasm] + H+ [cytosol]

338. Glycine betaine transport via proton symport (periplasm)
   Glycine betaine [periplasm] + H+ [periplasm] => Glycine betaine [cytosol] + H+ [cytosol]
   Genes: NAIGPMMC_01931

339. Betaine transport  sodium symport
   Glycine betaine [periplasm] + Sodium [periplasm] => Glycine betaine [cytosol] + Sodium [cytosol]
   Genes: NAIGPMMC_00849

340. Glycine transport in via proton symport (periplasm)
   Glycine [periplasm] + H+ [periplasm] => Glycine [cytosol] + H+ [cytosol]
   Genes: NAIGPMMC_03573

341. Glycine transport via facillitated diffusion
   Glycine [cytosol] <=> Glycine [periplasm]
   Genes: NAIGPMMC_03873

342. Guanosine transport in via proton symport (periplasm)
   Guanosine [periplasm] + H+ [periplasm] => Guanosine [cytosol] + H+ [cytosol]
   Genes: NAIGPMMC_00293

343. Guanosine transport out via proton antiport (periplasm)
   Guanosine [cytosol] + H+ [periplasm] => Guanosine [periplasm] + H+ [cytosol]
   Genes: NAIGPMMC_01582

344. Glutathione export via ABC system (cytoplasm to periplasm)
   ATP [cytosol] + Reduced glutathione [cytosol] + H2O [cytosol] => ADP [cytosol] + Reduced glutathione [periplasm] + H+ [cytosol] + Phosphate [cytosol]
   Genes: NAIGPMMC_03059 or (NAIGPMMC_02516 and NAIGPMMC_02517)

345. Reduced glutathione via ABC system (periplasm)
   ATP [cytosol] + Reduced glutathione [periplasm] + H2O [cytosol] => ADP [cytosol] + Reduced glutathione [cytosol] + H+ [cytosol] + Phosphate [cytosol]
   Genes: NAIGPMMC_02474 and NAIGPMMC_02475 and NAIGPMMC_02476 and NAIGPMMC_02477

346. L-isoleucine transport via ABC system (periplasm)
   ATP [cytosol] + H2O [cytosol] + L-Isoleucine [periplasm] => ADP [cytosol] + H+ [cytosol] + L-Isoleucine [cytosol] + Phosphate [cytosol]
   Genes: (NAIGPMMC_01959 and NAIGPMMC_01961 and NAIGPMMC_01962 and NAIGPMMC_01963) or (NAIGPMMC_04452 and NAIGPMMC_04453 and NAIGPMMC_04454 and NAIGPMMC_04455) or (NAIGPMMC_01959 and NAIGPMMC_01960 and NAIGPMMC_01961 and NAIGPMMC_01962 and NAIGPMMC_01963)

347. L-isoleucine transport out via proton antiport (periplasm)
   H+ [periplasm] + L-Isoleucine [cytosol] => H+ [cytosol] + L-Isoleucine [periplasm]

348. L-isoleucine reversible transport via proton symport (periplasm)
   H+ [periplasm] + L-Isoleucine [periplasm] => H+ [cytosol] + L-Isoleucine [cytosol]
   Genes: NAIGPMMC_03009

349. Inosine transport in via proton symport (periplasm)
   H+ [periplasm] + Inosine [periplasm] => H+ [cytosol] + Inosine [cytosol]
   Genes: NAIGPMMC_00293 or NAIGPMMC_03403

350. Inosine transport out via proton antiport (perisplasm)
   H+ [periplasm] + Inosine [cytosol] => H+ [cytosol] + Inosine [periplasm]
   Genes: NAIGPMMC_01582

351. L-methionine transport via ABC system (periplasm)
   ATP [cytosol] + H2O [cytosol] + L-Methionine [periplasm] => ADP [cytosol] + H+ [cytosol] + L-Methionine [cytosol] + Phosphate [cytosol]
   Genes: (NAIGPMMC_00385 and NAIGPMMC_00386) or (NAIGPMMC_02796 and NAIGPMMC_02797) or (NAIGPMMC_02796 and NAIGPMMC_02798) or (NAIGPMMC_00385 and NAIGPMMC_00386 and NAIGPMMC_00387) or (NAIGPMMC_02796 and NAIGPMMC_02797 and NAIGPMMC_02798) or (NAIGPMMC_04452 and NAIGPMMC_04453 and NAIGPMMC_04454 and NAIGPMMC_04455)

352. L-methionine tranport out via proton antiport (periplasm)
   H+ [periplasm] + L-Methionine [cytosol] => H+ [cytosol] + L-Methionine [periplasm]

353. Manganese transport in via permease (no H+)
   Manganese [cytosol] => Manganese [periplasm]
   Genes: NAIGPMMC_01871

354. Manganese (Mn+2) transport in via proton symport (periplasm)
   H+ [periplasm] + Manganese [periplasm] => H+ [cytosol] + Manganese [cytosol]
   Genes: NAIGPMMC_03404 or (NAIGPMMC_03070 and NAIGPMMC_03072)

355. Protoheme transport via ABC system  periplasm to cytosol
   ATP [cytosol] + H2O [cytosol] + Protoheme [periplasm] => ADP [cytosol] + H+ [cytosol] + Protoheme [cytosol] + Phosphate [cytosol]
   Genes: NAIGPMMC_02247 and NAIGPMMC_02248 and NAIGPMMC_02249

356. Protoheme transport via ABC system (periplasm), EC 3.6.3.41
   ATP [cytosol] + H2O [cytosol] + Protoheme [cytosol] => ADP [cytosol] + H+ [cytosol] + Protoheme [periplasm] + Phosphate [cytosol]
   Genes: (NAIGPMMC_03436 and NAIGPMMC_03437) or (NAIGPMMC_03435 and NAIGPMMC_03436 and NAIGPMMC_03437) or (NAIGPMMC_03435 and NAIGPMMC_03437 and NAIGPMMC_03438 and NAIGPMMC_03439)

357. L-phenylalanine reversible transport via proton symport (periplasm)
   H+ [periplasm] + L-Phenylalanine [periplasm] => H+ [cytosol] + L-Phenylalanine [cytosol]
   Genes: NAIGPMMC_02403 or NAIGPMMC_02881 or NAIGPMMC_03350

358. L-phenylalanine transport out (periplasm)
   L-Phenylalanine [cytosol] => L-Phenylalanine [periplasm]
   Genes: NAIGPMMC_03350

359. L-serine reversible transport via proton symport (periplasm)
   H+ [periplasm] + L-Serine [periplasm] => H+ [cytosol] + L-Serine [cytosol]
   Genes: NAIGPMMC_03164

360. L-serine export via facilitated transport
   L-Serine [cytosol] => L-Serine [periplasm]
   Genes: NAIGPMMC_02648

361. L-serine via sodium symport (periplasm)
   Sodium [periplasm] + L-Serine [periplasm] => Sodium [cytosol] + L-Serine [cytosol]
   Genes: NAIGPMMC_02130

362. Spermidine transport via ABC system (periplasm), EC 3.6.3.31
   ATP [cytosol] + H2O [cytosol] + Spermidine [periplasm] => ADP [cytosol] + H+ [cytosol] + Phosphate [cytosol] + Spermidine [cytosol]
   Genes: NAIGPMMC_01238 or (NAIGPMMC_01238 and NAIGPMMC_04127)

363. Spermidine transport out via proton antiport (periplasm)
   H+ [periplasm] + Spermidine [cytosol] => H+ [cytosol] + Spermidine [periplasm]
   Genes: NAIGPMMC_00585 and NAIGPMMC_00586

364. L-threonine transport via ABC system (periplasm)
   ATP [cytosol] + H2O [cytosol] + L-Threonine [periplasm] => ADP [cytosol] + H+ [cytosol] + Phosphate [cytosol] + L-Threonine [cytosol]
   Genes: (NAIGPMMC_01959 and NAIGPMMC_01961 and NAIGPMMC_01962 and NAIGPMMC_01963) or (NAIGPMMC_01959 and NAIGPMMC_01960 and NAIGPMMC_01961 and NAIGPMMC_01962 and NAIGPMMC_01963)

365. L-threonine efflux transport via proton antiport (periplasm)
   H+ [periplasm] + L-Threonine [cytosol] => H+ [cytosol] + L-Threonine [periplasm]
   Genes: NAIGPMMC_00331 or NAIGPMMC_02461 or NAIGPMMC_02764

366. L-threonine  via sodium symport (periplasm)
   Sodium [periplasm] + L-Threonine [periplasm] => Sodium [cytosol] + L-Threonine [cytosol]
   Genes: NAIGPMMC_02130

367. L-tryptophan reversible transport via proton symport (periplasm)
   H+ [periplasm] + L-Tryptophan [periplasm] => H+ [cytosol] + L-Tryptophan [cytosol]
   Genes: NAIGPMMC_02403 or NAIGPMMC_02881 or NAIGPMMC_03350

368. L-tryptophan transport out (periplasm)
   L-Tryptophan [cytosol] => L-Tryptophan [periplasm]
   Genes: NAIGPMMC_03350

369. L-tyrosine reversible transport via proton symport (periplasm)
   H+ [periplasm] + L-Tyrosine [periplasm] => H+ [cytosol] + L-Tyrosine [cytosol]
   Genes: NAIGPMMC_02403 or NAIGPMMC_02881 or NAIGPMMC_03350

370. L-tyrosine transport out (periplasm)
   L-Tyrosine [cytosol] => L-Tyrosine [periplasm]
   Genes: NAIGPMMC_03350

371. Uracil transport in via proton symport (periplasm)
   H+ [periplasm] + Uracil [periplasm] => H+ [cytosol] + Uracil [cytosol]
   Genes: NAIGPMMC_03565 or NAIGPMMC_04117

372. Uracil export via facillitated diffusion (periplasm)
   Uracil [cytosol] => Uracil [periplasm]

373. L-valine transport via ABC system (periplasm)
   ATP [cytosol] + H2O [cytosol] + L-Valine [periplasm] => ADP [cytosol] + H+ [cytosol] + Phosphate [cytosol] + L-Valine [cytosol]
   Genes: (NAIGPMMC_01959 and NAIGPMMC_01961 and NAIGPMMC_01962 and NAIGPMMC_01963) or (NAIGPMMC_04452 and NAIGPMMC_04453 and NAIGPMMC_04454 and NAIGPMMC_04455) or (NAIGPMMC_01959 and NAIGPMMC_01960 and NAIGPMMC_01961 and NAIGPMMC_01962 and NAIGPMMC_01963)

374. L-valine transport out via proton antiport (periplasm)
   H+ [periplasm] + L-Valine [cytosol] => H+ [cytosol] + L-Valine [periplasm]

375. L-valine reversible transport via proton symport (periplasm)
   H+ [periplasm] + L-Valine [periplasm] => H+ [cytosol] + L-Valine [cytosol]
   Genes: NAIGPMMC_03009